Biotin metabolism in Effusibacillus lacus
Subsystem of 1348429.0 (lanl/friendlyNets), a genome-scale metabolic model of Effusibacillus lacus. It holds 6 reactions and 4 genes.
The model file names no subsystems; reactions are grouped by the subsystem or pathway that their identifiers have in BiGG, VMH, KEGG or MetaCyc, so a group may be only a fragment of its pathway.

1. Biotin:CoA ligase (AMP-forming) (rxn00792_c0), EC 6.2.1.11, 6.3.4.10, 6.3.4.11
   BIOT + ATP → PPi + Biotinyl-5-AMP  (cytosol)
   Genes: WP_096181460.1

2. Biotinyl-5'-AMP:apo-[carboxylase] ligase (AMP-forming) (rxn06864_c0), EC 6.3.4.10, 6.3.4.11, 6.3.4.15
   Biotinyl-5-AMP + Apo-[carboxylase] ⇌ AMP + H+ + Holo-[carboxylase]  (cytosol)
   Genes: WP_096181460.1

3. 6-Carboxyhexanoyl-CoA:L-alanine C-carboxyhexanoyltransferase (decarboxylating) (rxn02297_c0), EC 2.3.1.47
   Pimeloyl-CoA + L-Alanine + H+ → CoA + CO2 + 8-Amino-7-oxononanoate  (cytosol)
   Genes: WP_096183058.1

4. S-Adenosyl-L-methionine:8-amino-7-oxononanoate aminotransferase (rxn02312_c0), EC 2.6.1.62
   8-Amino-7-oxononanoate + S-Adenosyl-L-methionine ⇌ 7-8-Diaminononanoate + S-Adenosyl-4-methylthio-2-oxobutanoate  (cytosol)
   Genes: WP_096183035.1

5. 7,8-Diaminononanoate:carbon-dioxide cyclo-ligase (rxn02277_c0), EC 6.3.3.3
   ATP + CO2 + 7-8-Diaminononanoate → Dethiobiotin + ADP + Phosphate + 3 H+  (cytosol)
   Genes: WP_096183036.1

6. RXN-11484 (rxn21864_c0), EC 2.3.1.47
   7-Hydroxy-7-oxoheptanoyl-[acyl-carrier protein] + L-Alanine + H+ → CO2 + 8-Amino-7-oxononanoate + ACP  (cytosol)
   Genes: WP_096183058.1